One subsystem of Streptococcus infantarius subsp. infantarius ATCC BAA-102 (cgj-tang/MAMBO_MCMC_run), a genome-scale metabolic model of Streptococcus infantarius subsp. infantarius: 3 reactions and 5 genes.
The model file names no subsystems; reactions are grouped by the subsystem or pathway that their identifiers have in BiGG, VMH, KEGG or MetaCyc, so a group may be only a fragment of its pathway.

1. L-arabinitol:NADP oxidoreductase, EC 1.1.1.21
   L-arabinitol + NADP+ <=> L-arabinose + H+ + NADPH  (cytosol)
   Genes: 0000000.0.peg.1150 or 0000000.0.peg.391 or 0000000.0.peg.747

2. L-ribulose-5-phosphate 3-epimerase, EC 5.1.3.22, 5.-.-.-
   L-Ribulose 5-phosphate <=> L-Xylulose 5-phosphate  (cytosol)
   Genes: 471872.6.peg.839

3. UDPglucoseNAD+ oxidoreductase, EC 1.1.1.22
   H2O + 2 NAD+ + UDPglucose <=> 3 H+ + 2 NADH + UDP-D-glucuronate  (cytosol)
   Genes: 0000000.0.peg.1358

Subsystem: Pentose and glucuronate interconversions